# Pentose phosphate pathway - Anaeromyxobacter sp. K
KEGG pathway ank00030
Organism: Anaeromyxobacter sp. K (Prokaryotes > Bacteria > Myxococcota > Anaeromyxobacter)
Genes are placed on KEGG's reference pathway by orthology. The organism may not use every step.
Only part of this genome's gene assignments is listed here.
Class: Metabolism > Carbohydrate metabolism

[Pentose phosphate pathway, non-oxidative phase, fructose-6P => ribose-5P (module M00007, complete in this genome)]
Step 1: D-Fructose 6-phosphate + D-Glyceraldehyde 3-phosphate <=> D-Erythrose 4-phosphate + D-Xylulose 5-phosphate (R01067, EC 2.2.1.1). Catalysed by transketolase: AnaeK_0300.
Step 2: D-Erythrose 4-phosphate + D-Fructose 6-phosphate <=> Sedoheptulose 7-phosphate + D-Glyceraldehyde 3-phosphate. Reaction R08575.
Step 3: Sedoheptulose 7-phosphate + D-Glyceraldehyde 3-phosphate <=> D-Ribose 5-phosphate + D-Xylulose 5-phosphate (R01641, EC 2.2.1.1). Catalysed by transketolase: AnaeK_0300.
Step 4: D-Xylulose 5-phosphate <=> D-Ribulose 5-phosphate. Reaction R01529.
Step 5: D-Ribulose 5-phosphate <=> D-Ribose 5-phosphate. D-Ribose 5-phosphate <=> D-Ribulose 5-phosphate (R01056, EC 5.3.1.6). Catalysed by ribose 5-phosphate isomerase B: AnaeK_2837.

[Further reactions]
  beta-D-Glucose 6-phosphate => D-Glucono-1,5-lactone 6-phosphate. beta-D-Glucose 6-phosphate + NADP+ <=> D-Glucono-1,5-lactone 6-phosphate + NADPH + H+ (R02736, EC 1.1.1.363, 1.1.1.49). Catalysed by glucose-6-phosphate 1-dehydrogenase: AnaeK_2421.
  beta-D-Glucose 6-phosphate => D-Glucono-1,5-lactone 6-phosphate. beta-D-Glucose 6-phosphate + NAD+ <=> D-Glucono-1,5-lactone 6-phosphate + NADH + H+ (R10907, EC 1.1.1.363). Catalysed by glucose-6-phosphate 1-dehydrogenase: AnaeK_2421.
  D-Fructose 6-phosphate <=> alpha-D-Glucose 6-phosphate. alpha-D-Glucose 6-phosphate <=> D-Fructose 6-phosphate (R13199, EC 5.3.1.9). Catalysed by glucose-6-phosphate isomerase: AnaeK_3178.
  alpha-D-Glucose 6-phosphate <=> beta-D-Glucose 6-phosphate (R02739, EC 5.3.1.9). Catalysed by glucose-6-phosphate isomerase: AnaeK_3178.
  alpha-D-Glucose 6-phosphate <=> beta-D-Fructose 6-phosphate (R02740, EC 5.3.1.9). Catalysed by glucose-6-phosphate isomerase: AnaeK_3178.

[Modules complete in this genome]
  Pentose phosphate pathway, non-oxidative phase, fructose-6P => ribose-5P (M00007)
